methyl ketone biosynthesis (engineered) in Phaeodactylum tricornutum
Subsystem of 16bestgem Phaeodactylum tricornutum, a genome-scale metabolic model of Phaeodactylum tricornutum. It holds 4 reactions and 19 genes.

1. precursor of oxidase acyl-coa oxidase
   a 2,3,4-saturated fatty acyl CoA + dioxygen → a (2E)-2-enoyl-CoA + hydrogen peroxide  (cytosol)
   Genes: (PHATRDRAFT_47123) or (PHATRDRAFT_19979) or (PHATRDRAFT_41969)

2. peroxisomal bifunctional enzyme
   a (2E)-2-enoyl-CoA + H2O → a 2,3,4-saturated (3S)-3-hydroxyacyl-CoA  (cytosol)
   Genes: (PHATRDRAFT_35240) or (PHATRDRAFT_54528) or (PHATR_28068) or (PHATRDRAFT_55192 and PHATRDRAFT_54494 and PHATRDRAFT_11811) or (PHATRDRAFT_55192) or (PHATRDRAFT_55069) or (PHATRDRAFT_11811) or (PHATRDRAFT_18064) or (PHATRDRAFT_43519) or (PHATRDRAFT_54494) or (PHATRDRAFT_41928) or (PHATRDRAFT_40988)

3. 3-hydroxyacyl-coenzyme A dehydrogenase
   a 2,3,4-saturated (3S)-3-hydroxyacyl-CoA + NAD+ → a 2,3,4-saturated 3-oxoacyl-CoA + NADH + H+  (cytosol)
   Genes: (PHATRDRAFT_41886) or (PHATRDRAFT_39681) or (PHATRDRAFT_35240) or (PHATR_28068) or (PHATRDRAFT_43519) or (PHATRDRAFT_17487) or (PHATRDRAFT_55069) or (PHATRDRAFT_11318) or (PHATRDRAFT_47942)

4. RXN-13248
   a 3-oxoacid + H+ → a methyl ketone + CO2  (cytosol)

Genes: PHATRDRAFT_35240, PHATRDRAFT_54528, PHATR_28068, PHATRDRAFT_55192, PHATRDRAFT_54494, PHATRDRAFT_11811, PHATRDRAFT_55069, PHATRDRAFT_18064, PHATRDRAFT_43519, PHATRDRAFT_41928, PHATRDRAFT_40988, PHATRDRAFT_41886, PHATRDRAFT_39681, PHATRDRAFT_17487, PHATRDRAFT_11318, PHATRDRAFT_47942, PHATRDRAFT_47123, PHATRDRAFT_19979, PHATRDRAFT_41969